Cardiolipin Biosynthesis CL(8:0/11:0/i-19:0/25:0) (SMP0226949)

Organism: Homo sapiens
Category: Metabolite Pathway / Metabolic

Description:
Cardiolipin (CL) is an important component of the inner mitochondrial membrane where it constitutes about 20% of the total lipid composition. It is essential for the optimal function of numerous enzymes that are involved in mitochondrial energy metabolism (Wikipedia). Cardiolipin biosynthesis occurs mainly in the mitochondria, but there also exists an alternative synthesis route for CDP-diacylglycerol that takes place in the endoplasmic reticulum. This second route may supplement this pathway. All membrane-localized enzymes are coloured dark green in the image. First, dihydroxyacetone phosphate (or glycerone phosphate) from glycolysis is used by the cytosolic enzyme glycerol-3-phosphate dehydrogenase [NAD(+)] to synthesize sn-glycerol 3-phosphate. Second, the mitochondrial outer membrane enzyme glycerol-3-phosphate acyltransferase esterifies an acyl-group to the sn-1 position of sn-glycerol 3-phosphate to form 1-acyl-sn-glycerol 3-phosphate (lysophosphatidic acid or LPA). Third, the enzyme 1-acyl-sn-glycerol-3-phosphate acyltransferase converts LPA into phosphatidic acid (PA or 1,2-diacyl-sn-glycerol 3-phosphate) by esterifying an acyl-group to the sn-2 position of the glycerol backbone. PA is then transferred to the inner mitochondrial membrane to continue cardiolipin synthesis. Fourth, magnesium-dependent phosphatidate cytidylyltransferase catalyzes the conversion of PA into CDP-diacylglycerol. Fifth, CDP-diacylglycerol--glycerol-3-phosphate 3-phosphatidyltransferase synthesizes phosphatidylglycerophosphate (PGP). Sixth, phosphatidylglycerophosphatase and protein-tyrosine phosphatase dephosphorylates PGP to form phosphatidylglycerol (PG). Last, cardiolipin synthase catalyzes the synthesis of cardiolipin by transferring a phosphatidyl group from a second CDP-diacylglycerol to PG. It requires a divalent metal cation cofactor.

References:
PMID 16678169, PMID 21173190, PMID 22409430, PMID 16460752, PMID 24549054, PMID 7772607, PMID 14702039, PMID 17974005